A KEGG organism pathway
Organism: Lactococcus lactis subsp. lactis KLDS 4.0325 (Prokaryotes > Bacteria > Bacilli > Lactococcus)
Genes are placed on KEGG's reference pathway by orthology. The organism may not use every step.

Reactions
* Lactosylceramide => Glucosylceramide. Lactosylceramide + H2O <=> Glucosylceramide + D-Galactose (R03355, EC 3.2.1.23). Catalysed by beta-galactosidase: lacZ (P620_11440).
* Gangliotriaosylceramide-II3 sulfate => Lactosylceramide sulfate. Gangliotriaosylceramide-II3 sulfate + H2O <=> Lactosylceramide sulfate + N-Acetyl-D-galactosamine (R12963, EC 3.2.1.52). Catalysed by hexosaminidase: P620_08185.
* Globoside => alpha-D-Galactosyl-(1->4)-beta-D-galactosyl-(1->4)-beta-D-glucosyl-(1<->1)-ceramide. alpha-D-Galactosyl-(1->4)-beta-D-galactosyl-(1->4)-beta-D-glucosyl-(1<->1)-ceramide + N-Acetyl-D-galactosamine <=> Globoside + H2O (R04184, EC 3.2.1.52). Catalysed by hexosaminidase: P620_08185.
* N-Acetyl-D-galactosaminyl-(N-acetylneuraminyl)-D-galactosyl-D-glucosylceramide => GM3. N-Acetyl-D-galactosaminyl-(N-acetylneuraminyl)-D-galactosyl-D-glucosylceramide + H2O <=> GM3 + N-Acetyl-D-galactosamine (R04586, EC 3.2.1.52). Catalysed by hexosaminidase: P620_08185.
* GA2 => Lactosylceramide. GA2 + H2O <=> Lactosylceramide + N-Acetyl-D-galactosamine (R03492, EC 3.2.1.52). Catalysed by hexosaminidase: P620_08185.

Name of this pathway: Sphingolipid metabolism - Lactococcus lactis subsp. lactis KLDS 4.0325
KEGG pathway lld00600
Class: Metabolism > Lipid metabolism
